EMBL GEMs Lachnoanaerobaculum saburreum DNF00896: Nucleotide Salvage Pathway
Organism: Lachnoanaerobaculum saburreum DNF00896
70 reactions and 32 genes.
The model file names no subsystems; reactions are grouped by the subsystem or pathway that their identifiers have in BiGG, VMH, KEGG or MetaCyc, so a group may be only a fragment of its pathway.

reaction | equation | compartment | EC | gene rule | PMID
ADK1: Adenylate kinase | AMP + ATP ⇌ 2 ADP | cytosol | 2.7.4.3 | WP_009445670.1 | -
ADK3: Adentylate kinase (GTP) | AMP + GTP ⇌ ADP + GDP | cytosol | 2.7.4.4 | WP_009445670.1 or WP_060932165.1 | -
AP4AS: Ap4A synthetase | 2 ATP + H+ → P1,P4-Bis(5'-adenosyl) tetraphosphate + Diphosphate | cytosol | 2.7.7 | WP_060930609.1 | -
AP4AH: Ap4A hydrolase | P1,P4-Bis(5'-adenosyl) tetraphosphate + H2O → 2 ADP + 2 H+ | cytosol | 3.6.1.41 | - | -
ATPHs: ATP amine hydrolysis (spontaneous) | ATP + H+ + H2O → ITP + Ammonium | cytosol | 3.5.4.18 | none (spontaneous) | -
ADK4: Adentylate kinase (ITP) | AMP + ITP ⇌ ADP + IDP | cytosol | - | WP_009445670.1 | -
NTP10: Nucleoside-triphosphatase (ITP) | H2O + ITP → H+ + IDP + Phosphate | cytosol | 3.6.1.5 | WP_060931855.1 | -
NTPP9: Nucleoside triphosphate pyrophosphorylase (itp) | H2O + ITP → H+ + IMP + Diphosphate | cytosol | 3.6.1.8 | WP_060930784.1 | -
CYTD: Cytidine deaminase | Cytidine + H+ + H2O → Ammonium + Uridine | cytosol | 3.5.4.5 | WP_060931248.1 | -
PYNP2r: Pyrimidine-nucleoside phosphorylase (uracil) | Phosphate + Uridine ⇌ Alpha-D-Ribose 1-phosphate + Uracil | cytosol | 2.4.2.3 | WP_060931558.1 | -
PUNP1: Purine-nucleoside phosphorylase (Adenosine) | Adenosine + Phosphate ⇌ Adenine + Alpha-D-Ribose 1-phosphate | cytosol | 2.4.2.1 | WP_060931568.1 | -
ADD: Adenine deaminase | Adenine + H+ + H2O → Hypoxanthine + Ammonium | cytosol | 3.5.4.2 | WP_060930122.1 | -
HXAND: Hypoxanthine dehydrogenase | H2O + Hypoxanthine + NAD+ → H+ + NADH + Xanthine | cytosol | 1.17.1.4 | WP_060930282.1 or (WP_009444579.1 and WP_060930123.1 and WP_060930170.1) | -
PUNP7: Purine-nucleoside phosphorylase (Xanthosine) | Phosphate + Xanthosine ⇌ Alpha-D-Ribose 1-phosphate + Xanthine | cytosol | 2.4.2.1 | WP_060931568.1 | -
PUNP3: Purine-nucleoside phosphorylase (Guanosine) | Guanosine + Phosphate ⇌ Guanine + Alpha-D-Ribose 1-phosphate | cytosol | 2.4.2.15 | WP_060931568.1 | -
GUAD: Guanine deaminase | Guanine + H+ + H2O → Ammonium + Xanthine | cytosol | 3.5.4.3 | WP_060930124.1 | -
XAND: Xanthine dehydrogenase | H2O + NAD+ + Xanthine → H+ + NADH + Urate | cytosol | 1.17.1.4 | WP_060930282.1 or (WP_009444579.1 and WP_060930123.1 and WP_060930170.1) | -
XPPT: Xanthine phosphoribosyltransferase | 5-Phospho-alpha-D-ribose 1-diphosphate + Xanthine → Diphosphate + Xanthosine 5'-phosphate | cytosol | 2.4.2.8 | WP_009446501.1 | -
GUAPRT: Guanine phosphoribosyltransferase | Guanine + 5-Phospho-alpha-D-ribose 1-diphosphate → GMP + Diphosphate | cytosol | 2.4.2.8 | WP_060930328.1 or WP_060930893.1 | -
GK1: Guanylate kinase (GMP:ATP) | ATP + GMP ⇌ ADP + GDP | cytosol | 2.7.4.8 | WP_009447386.1 or WP_060932165.1 | -
PUNP4: Purine-nucleoside phosphorylase (Deoxyguanosine) | Deoxyguanosine + Phosphate ⇌ 2-Deoxy-D-ribose 1-phosphate + Guanine | cytosol | 2.4.2.4 | WP_060931568.1 | -
DURIPP: Deoxyuridine phosphorylase | Deoxyuridine + Phosphate ⇌ 2-Deoxy-D-ribose 1-phosphate + Uracil | cytosol | 2.4.2.4 | WP_060931568.1 | -
PUNP2: Purine-nucleoside phosphorylase (Deoxyadenosine) | Deoxyadenosine + Phosphate ⇌ 2-Deoxy-D-ribose 1-phosphate + Adenine | cytosol | 2.4.2.1 | WP_060931568.1 | -
PUNP6: Purine-nucleoside phosphorylase (Deoxyinosine) | Deoxyinosine + Phosphate ⇌ 2-Deoxy-D-ribose 1-phosphate + Hypoxanthine | cytosol | 2.4.2.4 | WP_060931568.1 | -
HXPRT: Hypoxanthine phosphoribosyltransferase (Hypoxanthine) | Hypoxanthine + 5-Phospho-alpha-D-ribose 1-diphosphate → IMP + Diphosphate | cytosol | 2.4.2.8 | WP_060930893.1 | -
PUNP5: Purine-nucleoside phosphorylase (Inosine) | Inosine + Phosphate ⇌ Hypoxanthine + Alpha-D-Ribose 1-phosphate | cytosol | 2.4.2.15 | WP_060931568.1 | -
ADPT: Adenine phosphoribosyltransferase | Adenine + 5-Phospho-alpha-D-ribose 1-diphosphate → AMP + Diphosphate | cytosol | 2.4.2.8 | WP_060930328.1 | -
UPPRT: Uracil phosphoribosyltransferase | 5-Phospho-alpha-D-ribose 1-diphosphate + Uracil → Diphosphate + UMP | cytosol | 2.4.2.9 | WP_060931842.1 | -
NTD2: 5'-nucleotidase (UMP) | H2O + UMP → Phosphate + Uridine | cytosol | 3.1.3.5 | WP_060930191.1 | -
URIK1: Uridine kinase  ATPUridine | ATP + Uridine → ADP + H+ + UMP | cytosol | 2.7.1.48 | WP_060931177.1 | -
UMPK: UMP kinase | ATP + UMP ⇌ ADP + UDP | cytosol | 2.7.4.4 | WP_060930679.1 or WP_060932247.1 | -
URIK2: Uridine kinase (GTP:Uridine) | GTP + Uridine → GDP + H+ + UMP | cytosol | 2.7.1.48 | WP_060931177.1 | -
CYTDK2: Cytidine kinase (GTP) | Cytidine + GTP → CMP + GDP + H+ | cytosol | 2.7.1.48 | WP_060931177.1 | -
CYTK1: Cytidylate kinase (CMP) | ATP + CMP ⇌ ADP + CDP | cytosol | 2.7.4.25 | WP_060930679.1 | -
RNDR3: Ribonucleoside-diphosphate reductase (CDP) | CDP + Reduced thioredoxin → DCDP + H2O + Oxidized thioredoxin | cytosol | 1.17.4.1 | WP_008752536.1 | -
CYTK2: Cytidylate kinase (dCMP) | ATP + DCMP ⇌ ADP + DCDP | cytosol | 2.7.4.25 | WP_060930679.1 | -
DADA: Deoxyadenosine deaminase | Deoxyadenosine + H+ + H2O → Deoxyinosine + Ammonium | cytosol | 3.5.4.4 | WP_060931566.1 | -
DADK: Deoxyadenylate kinase | ATP + DAMP ⇌ ADP + DADP | cytosol | 2.7.4.3 | WP_009445670.1 or WP_060930143.1 | -
GSNK: Guanosine kinase | ATP + Guanosine → ADP + GMP + H+ | cytosol | 2.7.1.73 | - | -
GTPHs: GTP amine hydrolysis (spontaneous) | GTP + H+ + H2O → Ammonium + XTP | cytosol | - | none (spontaneous) | -
NTPP11: Nucleoside triphosphate pyrophosphorylase (xtp) | H2O + XTP → H+ + Diphosphate + Xanthosine 5'-phosphate | cytosol | 3.6.1.66 | WP_060930784.1 | -
NDPK2: Nucleoside-diphosphate kinase (ATP:UDP) | ATP + UDP ⇌ ADP + UTP | cytosol | 2.7.4.6 | - | -
RNTR4: Ribonucleoside triphosphate reductase  UTP | Reduced thioredoxin + UTP → DUTP + H2O + Oxidized thioredoxin | cytosol | 1.17.4.2 | WP_060931076.1 | -
DUTPDP: DUTP diphosphatase | DUTP + H2O → DUMP + H+ + Diphosphate | cytosol | 3.6.1.23 | WP_060931307.1 | -
NTD1: 5'-nucleotidase (dUMP) | DUMP + H2O → Deoxyuridine + Phosphate | cytosol | 3.1.3.89 | WP_060930191.1 | -
URIDK2r: Uridylate kinase (dUMP) | ATP + DUMP ⇌ ADP + DUDP | cytosol | 2.7.4.9 | WP_060930679.1 or WP_060932247.1 | -
NDPK6: Nucleoside-diphosphate kinase (ATP:dUDP) | ATP + DUDP ⇌ ADP + DUTP | cytosol | 2.7.4.6 | - | -
NNATr: Nicotinate-nucleotide adenylyltransferase | ATP + H+ + Nicotinate D-ribonucleotide ⇌ Deamino-NAD+ + Diphosphate | cytosol | 2.7.7.18 | WP_060931223.1 | -
NTD7: 5'-nucleotidase (AMP) | AMP + H2O → Adenosine + Phosphate | cytosol | 3.1.3.5 | - | -
ADA: Adenosine deaminase | Adenosine + H+ + H2O → Inosine + Ammonium | cytosol | 3.5.4.4 | WP_060931566.1 | -
ADNK1: Adenosine kinase | Adenosine + ATP → ADP + AMP + H+ | cytosol | 2.7.1.74 | WP_009445670.1 | -
NTP3: Nucleoside-triphosphatase (GTP) | GTP + H2O → GDP + H+ + Phosphate | cytosol | 3.6.5.6 | WP_060931855.1 | -
NTP5: Nucleoside-triphosphatase (CTP) | CTP + H2O → CDP + H+ + Phosphate | cytosol | 3.6.1.5 | WP_060931855.1 | -
NTPP2: Nucleoside triphosphate pyrophosphorylase (gtp) | GTP + H2O → GMP + H+ + Diphosphate | cytosol | 3.6.1.8 | WP_060931090.1 or WP_082749818.1 | -
NTPP4: Nucleoside triphosphate pyrophosphorylase (ctp) | CTP + H2O → CMP + H+ + Diphosphate | cytosol | 3.6.1.8 | WP_060931090.1 | -
RNDR1: Ribonucleoside-diphosphate reductase (ADP) | ADP + Reduced thioredoxin → DADP + H2O + Oxidized thioredoxin | cytosol | 1.17.4.1 | WP_008752536.1 | -
RNDR2: Ribonucleoside-diphosphate reductase (GDP) | GDP + Reduced thioredoxin → DGDP + H2O + Oxidized thioredoxin | cytosol | 1.17.4.1 | WP_008752536.1 | -
DGK1: Deoxyguanylate kinase (dGMP:ATP) | ATP + DGMP ⇌ ADP + DGDP | cytosol | 2.7.4.8 | WP_009447386.1 or WP_060932165.1 | -
NDPK5: Nucleoside-diphosphate kinase (ATP:dGDP) | ATP + DGDP ⇌ ADP + DGTP | cytosol | 2.7.4.6 | - | -
NTPP1: Nucleoside triphosphate pyrophosphorylase (dgtp) | DGTP + H2O → DGMP + H+ + Diphosphate | cytosol | 3.6.1.19 | WP_060931090.1 or WP_082749818.1 | -
NTPTP1: Nucleoside triphosphate tripolyhydrolase | DGTP + H2O → Deoxyguanosine + Inorganic triphosphate | cytosol | 3.1.5.1 | WP_060931506.1 | -
RNDR4: Ribonucleoside-diphosphate reductase (UDP) | Reduced thioredoxin + UDP → DUDP + H2O + Oxidized thioredoxin | cytosol | 1.17.4.1 | WP_008752536.1 | -
RNTR1: Ribonucleoside triphosphate reductase  ATP | ATP + Reduced thioredoxin → DATP + H2O + Oxidized thioredoxin | cytosol | 1.17.4.2 | WP_060931076.1 | -
RNTR2: Ribonucleoside triphosphate reductase  GTP | GTP + Reduced thioredoxin → DGTP + H2O + Oxidized thioredoxin | cytosol | 1.17.4.2 | WP_060931076.1 | -
RNTR3: Ribonucleoside triphosphate reductase  CTP | CTP + Reduced thioredoxin → DCTP + H2O + Oxidized thioredoxin | cytosol | 1.17.4.2 | WP_060931076.1 | -
NTPP3: Nucleoside triphosphate pyrophosphorylase (dctp) | DCTP + H2O → DCMP + H+ + Diphosphate | cytosol | 3.6.1.65 | WP_060931090.1 | -
DTMPK: DTMP kinase | ATP + DTMP ⇌ ADP + DTDP | cytosol | 2.7.4.9 | - | -
NDPK4: Nucleoside-diphosphate kinase (ATP:dTDP) | ATP + DTDP ⇌ ADP + DTTP | cytosol | 2.7.4.6 | - | -
NTD5: 5'-nucleotidase (dTMP) | DTMP + H2O → Phosphate + Thymidine | cytosol | 3.1.3.89 | WP_060930191.1 | -
TMDK1: Thymidine kinase (ATP:thymidine) | ATP + Thymidine → ADP + DTMP + H+ | cytosol | 2.7.1.21 | - | -

Genes: WP_060931566.1, WP_060930122.1, WP_009445670.1, WP_060932165.1, WP_060930328.1, WP_060930609.1, WP_060931248.1, WP_060931177.1, WP_060930679.1, WP_060930143.1, WP_009447386.1, WP_060931568.1, WP_060931307.1, WP_060930124.1, WP_060930893.1, WP_060930282.1, WP_009444579.1, WP_060930123.1, WP_060930170.1, WP_060931223.1, WP_060930191.1, WP_060931855.1, WP_060931090.1, WP_082749818.1, WP_060930784.1, WP_060931506.1, WP_060931558.1, WP_008752536.1, WP_060931076.1, WP_060932247.1, WP_060931842.1, WP_009446501.1